Glycolysis / Gluconeogenesis in an organism or community that the file does not name
Subsystem of 2015_04_09_model (marichards/methanococcus), a genome-scale metabolic model of an organism or community that the file does not name. It holds 16 reactions and 16 genes.
The model file names no subsystems; reactions are grouped by the subsystem or pathway that their identifiers have in BiGG, VMH, KEGG or MetaCyc, so a group may be only a fragment of its pathway.

1. 2-Phospho-D-glycerate hydro-lyase, EC 4.2.1.11
   2-Phospho-D-glycerate <=> H2O + Phosphoenolpyruvate  (cytosol)
   Genes: mmp0396

2. ATP:pyruvate O2-phosphotransferase, EC 2.7.1.40
   ATP + Pyruvate <=> ADP + Phosphoenolpyruvate  (cytosol)
   Genes: mmp1605

3. D-Glucose-6-phosphate ketol-isomerase, EC 5.3.1.9
   D-glucose-6-phosphate <=> D-fructose-6-phosphate  (cytosol)
   Genes: mmp1295

4. beta-D-Glucose 6-phosphate ketol-isomerase, EC 5.3.1.9
   beta-D-Glucose_6-phosphate <=> D-fructose-6-phosphate  (cytosol)
   Genes: mmp1295

5. Dihydrolipoamide:NAD+ oxidoreductase, EC 1.8.1.4
   NAD + Dihydrolipoamide <=> H + NADH + Lipoamide  (cytosol)
   Genes: mmp1332

6. pyruvate:thiamin diphosphate acetaldehydetransferase, EC 1.2.4.1, 2.2.1.6, 4.1.1.1
   H + Pyruvate + TPP => CO2 + 2-Hydroxyethyl-ThPP  (cytosol)
   Genes: mmp0651 and mmp0650

7. Acetate:CoA ligase (AMP-forming), EC 6.2.1.1
   H + CoA + Acetate + ATP => Acetyl-CoA + PPi + AMP  (cytosol)
   Genes: mmp0148

8. Ethanol:NAD+ oxidoreductase, EC 1.1.1.1, 1.1.1.71
   NAD + Ethanol <=> H + NADH + Acetaldehyde  (cytosol)
   Genes: mmp0802

9. 2-Phospho-D-glycerate 2,3-phosphomutase, EC 5.4.2.1, 5.4.2.4
   2-Phospho-D-glycerate <=> 3-Phosphoglycerate  (cytosol)
   Genes: mmp0598 or mmp1439 or mmp0112

10. D-glyceraldehyde-3-phosphate:ferredoxin oxidoreductase, EC 1.2.7.6
   H2O + Glyceraldehyde3-phosphate + Oxidizedferredoxin <=> 3 H + 3-Phosphoglycerate + Reducedferredoxin  (cytosol)
   Genes: mmp0945

11. ATP:3-phospho-D-glycerate 1-phosphotransferase, EC 2.7.2.3
   H + ATP + 3-Phosphoglycerate <=> ADP + 1_3-Bisphospho-D-glycerate  (cytosol)
   Genes: mmp1532

12. D-Glyceraldehyde-3-phosphate:NADP+ oxidoreductase(phosphorylating), EC 1.2.1.12, 1.2.1.13, 1.2.1.59
   NADPH + 1_3-Bisphospho-D-glycerate => NADP + Phosphate + Glyceraldehyde3-phosphate  (cytosol)
   Genes: mmp0325

13. D-Glyceraldehyde-3-phosphate:NAD+ oxidoreductase(phosphorylating), EC 1.2.1.12, 1.2.1.13, 1.2.1.59
   NADP + Phosphate + Glyceraldehyde3-phosphate <=> NADPH + 1_3-Bisphospho-D-glycerate  (cytosol)
   Genes: mmp0325

14. D-Glyceraldehyde-3-phosphate ketol-isomerase, EC 5.3.1.1
   Glyceraldehyde3-phosphate <=> Glycerone-phosphate  (cytosol)
   Genes: mmp0687

15. alpha-D-Glucose 6-phosphate ketol-isomerase, EC 5.1.3.15, 5.3.1.9
   D-glucose-6-phosphate <=> beta-D-Glucose_6-phosphate  (cytosol)
   Genes: mmp1295

16. Acetate:CoA ligase (ADP-forming), EC 6.2.1.13
   CoA + Acetate + ATP => Acetyl-CoA + Phosphate + ADP  (cytosol)
   Genes: mmp0253

Genes: mmp0396, mmp1295, mmp0945, mmp0325, mmp1332, mmp0651, mmp0650, mmp0148, mmp0802, mmp0598, mmp1439, mmp0112, mmp1605, mmp1532, mmp0687, mmp0253